Path2Models BMID000000140749: Methane metabolism
Organism: Lachancea thermotolerans (strain ATCC 56472 / CBS 6340 / NRRL Y-8284)
22 reactions and 32 genes.
The model assigns no subsystems; reactions are grouped by the KEGG pathway of their KEGG reaction, so a group may be only a fragment of its pathway. Arrows are two-way because the pipeline did not curate directions.

- D-fructofuranose 1,6-bisphosphate(4-) ⇌ D-glyceraldehyde 3-phosphate + glycerone phosphate in the intracellular. D-fructose-1,6-bisphosphate D-glyceraldehyde-3-phosphate-lyase (glycerone-phosphate-forming) (EC 4.1.2.13), encoded by FBA1.
- H(+) + ADP + glycerone phosphate ⇌ ATP + glycerone in the intracellular. ATP:glycerone phosphotransferase (EC 2.7.1.29), encoded by DAK2 or DAK1.
- H(+) + D-fructofuranose 1,6-bisphosphate(4-) + ADP ⇌ ATP + beta-D-fructofuranose 6-phosphate(2-) in the intracellular. ATP:D-fructose-6-phosphate 1-phosphotransferase (EC 2.7.1.11), encoded by PFK2 or PFK1 or FBP1.
- H2O + D-fructofuranose 1,6-bisphosphate(4-) ⇌ beta-D-fructofuranose 6-phosphate(2-) + phosphate in the intracellular. D-Fructose-1,6-bisphosphate 1-phosphohydrolase (EC 3.1.3.11), encoded by FBP1 or PFK2 or PFK1.
- diphosphate(3-) + AMP + acetyl-CoA(4-) ⇌ CoA + acetate + ATP in the intracellular. Acetate:CoA ligase (AMP-forming) (EC 6.2.1.1), encoded by ACS2.
- H(+) + NADH(2-) + oxaloacetate ⇌ NAD(+) + (S)-malate in the intracellular. (S)-malate:NAD+ oxidoreductase (EC 1.1.1.299, 1.1.1.37, 1.1.1.38), encoded by MDH1 or MDH3 or MDH2.
- H(+) + NADH(2-) + 3-phospho-hydroxypyruvate ⇌ 3-phospho-D-glycerate + NAD(+) in the intracellular. 3-Phospho-D-glycerate:NAD+ 2-oxidoreductase (EC 1.1.1.95), encoded by KLTH0A05038g.
- 3-phospho-D-glycerate ⇌ 2-phospho-D-glycerate in the intracellular. 2-Phospho-D-glycerate 2,3-phosphomutase (EC 5.4.2.1, 5.4.2.4), encoded by KLTH0D12826g or SHB17 or GPM3 or GPM1.
- H2O + phosphoenolpyruvate ⇌ 2-phospho-D-glycerate in the intracellular. 2-phospho-D-glycerate hydro-lyase (phosphoenolpyruvate-forming) (EC 4.2.1.11), encoded by KLTH0B08514g.
- H(+) + NADH(2-) + S-formylglutathionate(1-) ⇌ S-(hydroxymethyl)glutathione(1-) + NAD(+) in the intracellular. S-(hydroxymethyl)glutathione dehydrogenase (EC 1.-.-.-, 1.1.1.284), encoded by SFA1.
- H(+) + NADH(2-) + formaldehyde ⇌ methanol + NAD(+) in the intracellular. methanol:NAD+ oxidoreductase (EC 1.1.1.244), encoded by CTA1 or CTT1.
- hydrogen peroxide + formaldehyde ⇌ methanol + dioxygen in the intracellular. Methanol:oxygen oxidereductase (EC 1.1.3.13), encoded by CTA1 or CTT1.
- 2 H(+) + 2 ferrocytochrome c + formaldehyde ⇌ methanol + 2 ferricytochrome c in the intracellular. methanol:ferricytochrome-c oxidoreductase (EC 1.1.2.7), encoded by CTA1 or CTT1.
- 2-oxoglutarate + O-phospho-L-serine ⇌ 3-phospho-hydroxypyruvate + L-glutamate in the intracellular. 3-Phosphoserine:2-oxoglutarate aminotransferase (EC 2.6.1.52), encoded by SER1.
- H2O + O-phospho-L-serine ⇌ L-serine + phosphate in the intracellular. O-phospho-L-serine phosphohydrolase (EC 3.1.3.2, 3.1.3.26, 3.1.3.3, 3.1.3.8), encoded by SER2.
- L-serine + glyoxylate ⇌ glycine + 3-hydroxypyruvate in the intracellular. L-Serine:glyoxylate aminotransferase (EC 2.6.1.45), encoded by AGX1 or SHM2 or SHM1.
- (6R)-5,10-methylenetetrahydrofolate + H2O + glycine ⇌ L-serine + (6S)-5,6,7,8-tetrahydrofolate in the intracellular. 5,10-Methylenetetrahydrofolate:glycine hydroxymethyltransferase (EC 2.1.2.1), encoded by SHM2 or SHM1 or GCV1.
- H2O + glycine + 5,10-methylenetetrahydromethanopterin(3-) ⇌ L-serine + 5,6,7,8-tetrahydromethanopterin(3-) in the intracellular. 5,10-methylenetetrahydromethanopterin:glycine hydroxymethyltransferase (EC 2.1.2.-, 2.1.2.1), encoded by SHM2 or SHM1.
- H2O + S-formylglutathionate(1-) ⇌ H(+) + formate + glutathione in the intracellular. S-Formylglutathione hydrolase (EC 3.1.2.12), encoded by KLTH0H10956g.
- H(+) + oxaloacetate + phosphate ⇌ CO(2) + H2O + phosphoenolpyruvate in the intracellular. phosphate:oxaloacetate carboxy-lyase (adding phosphate;phosphoenolpyruvate-forming) (EC 4.1.1.31), encoded by PCK1.
- H(+) + CO(2) + reduced ferredoxin + acetyl-CoA(4-) ⇌ CoA + oxidized ferredoxin + pyruvate in the intracellular. pyruvate:ferredoxin 2-oxidoreductase (CoA-acetylating) (EC 1.2.7.-, 1.2.7.1), encoded by LPD1 or LAT1 or PDA1 or PDB1.
- H2O + pyruvate + ATP ⇌ 2 H(+) + AMP + phosphoenolpyruvate + phosphate in the intracellular. ATP:pyruvate,water phosphotransferase (EC 2.7.9.2), encoded by PYK2.

Genes: FBA1, KLTH0B08514g, KLTH0D12826g, SHB17, GPM3, GPM1, PFK2, PFK1, FBP1, ACS2, MDH1, MDH3, MDH2, AGX1, SHM2, SHM1, KLTH0A05038g, SER1, SER2, GCV1, DAK2, DAK1, KLTH0H10956g, SFA1, CTA1, CTT1, LPD1, LAT1, PDA1, PDB1, PCK1, PYK2